AGORA2 Escherichia coli UMNF18: CoA synthesis
Organism: Escherichia coli UMNF18
12 reactions and 11 genes.

1. 3-methyl-2-oxobutanoate hydroxymethyltransferase (MOHMT), EC 2.1.2.11
   3-methyl-2-oxobutanoate + H2O + 5,10-Methylenetetrahydrofolate -> 2-Dehydropantoate + 5,6,7,8-Tetrahydrofolate  (cytosol)
   Genes: 1050617.5.133.peg or 1050617.5.134.peg

2. 2-dehydropantoate 2-reductase (DPR), EC 1.1.1.169
   2-Dehydropantoate + H+ + NADPH -> NADP+ + (R)-Pantoate  (cytosol)
   Genes: 1050617.5.396.peg

3. pantothenate synthase (PANTS), EC 6.3.2.1
   beta-alanine + ATP + (R)-Pantoate -> AMP + H+ + (R)-Pantothenate + Diphosphate  (cytosol)
   Genes: 1050617.5.132.peg

4. Pantothenate Kinase (PNTK), EC 2.7.1.33
   ATP + (R)-Pantothenate -> D-4-Phosphopantothenate + ADP + H+  (cytosol)
   Genes: 1050617.5.4820_7.peg

5. Phosphopantothenate-Cysteine Ligase (PPNCL3), EC 6.3.2.-, 6.3.2.5
   D-4-Phosphopantothenate + ATP + L-cysteine -> N-((R)-4-Phosphopantothenoyl)-L-cysteine + AMP + H+ + Diphosphate  (cytosol)
   Genes: UMNF18_RS05735

6. Phosphopantothenoylcysteine Decarboxylase (PPCDC), EC 4.1.1.36
   N-((R)-4-Phosphopantothenoyl)-L-cysteine + H+ -> CO2 + Pantetheine 4-phosphate  (cytosol)
   Genes: 1050617.5.4490.peg

7. Phosphopantetheine Adenylyltransferase (Ec 2.7.7.3) (PTPAT)
   ATP + H+ + Pantetheine 4-phosphate -> Dephospho-CoA + Diphosphate  (cytosol)
   Genes: 1050617.5.4485_15.peg

8. Dephospho Coenzyme A Kinase (DPCOAK), EC 2.7.1.24
   ATP + Dephospho-CoA -> ADP + CoA + H+  (cytosol)
   Genes: 1050617.5.101_12.peg

9. ATP:Pantothenate 4-Phosphotransferase (r0578), EC 2.7.1.33
   ATP + pantetheine <-> ADP + H+ + Pantetheine 4-phosphate  (cytosol)
   Genes: 1050617.5.4820_7.peg

10. (R)-4-Phosphopantothenate:L-Cysteine Ligase Ec:6.3.2.5 (r0671)
   D-4-Phosphopantothenate + CTP + L-cysteine -> N-((R)-4-Phosphopantothenoyl)-L-cysteine + CMP + H+ + Diphosphate  (cytosol)
   Genes: 1050617.5.4490.peg

11. acyl-carrier protein synthase (ACPS1), EC 2.7.8.7
   apoprotein + CoA -> acyl carrier protein + H+ + adenosine 3,5-bismonophosphate(4-)  (cytosol)
   Genes: UMNF18_RS11350

12. [acyl-carrier-protein] phosphodiesterase (ACPpds), EC 3.1.4.14
   acyl carrier protein + H2O -> apoprotein + H+ + Pantetheine 4-phosphate  (cytosol)
   Genes: UMNF18_RS24210